One subsystem of Phenylobacterium-zucineum (paromita98/RECONSTRUCTION-OF-GENOME-SCALE-METABOLIC-MODEL), a genome-scale metabolic model of Phenylobacterium zucineum: 38 reactions and 4 genes.

- CoA + 3-Oxoadipyl-CoA -> Acetyl-CoA + Succinyl-CoA in the cytosol. Succinyl-CoA:acetyl-CoA C-acyltransferase (EC 2.3.1.9, 2.3.1.16), encoded by NC_011144_1_3651537_3652730 or NC_011144_1_438649_439815.
- Acetyl-CoA + Propionyl-CoA <-> CoA + 2-Methylacetoacetyl-CoA in the cytosol. acetyl-CoA:propanoyl-CoA 2-C-acetyltransferase (EC 2.3.1.9, 2.3.1.16), encoded by NC_011144_1_3651537_3652730 or NC_011144_1_438649_439815.
- Acetyl-CoA + Butyryl-CoA <-> CoA + 3-Oxohexanoyl-CoA in the cytosol. butanoyl-CoA:acetyl-CoA C-butanoyltransferase (EC 2.3.1.9, 2.3.1.16), encoded by NC_011144_1_3651537_3652730 or NC_011144_1_438649_439815.
- NAD + (S)-Hydroxyhexanoyl-CoA <-> H+ + NADH + 3-Oxohexanoyl-CoA in the cytosol. (S)-Hydroxyhexanoyl-CoA:NAD+ oxidoreductase (EC 1.1.1.35), encoded by NC_011144_1_3649523_3651433.
- Acetyl-CoA + Octanoyl-CoA <-> CoA + 3-Oxodecanoyl-CoA in the cytosol. Octanoyl-CoA:acetyl-CoA C-acyltransferase (EC 2.3.1.9, 2.3.1.16), encoded by NC_011144_1_3651537_3652730 or NC_011144_1_438649_439815.
- NAD + (S)-Hydroxydecanoyl-CoA <-> H+ + NADH + 3-Oxodecanoyl-CoA in the cytosol. (S)-Hydroxydecanoyl-CoA:NAD+ oxidoreductase (EC 1.1.1.35), encoded by NC_011144_1_3649523_3651433.
- Acetyl-CoA + Myristoyl-CoA <-> CoA + 3-Oxopalmitoyl-CoA in the cytosol. myristoyl-CoA:acetylCoA C-myristoyltransferase (EC 2.3.1.9, 2.3.1.16), encoded by NC_011144_1_3651537_3652730 or NC_011144_1_438649_439815.
- NAD + (S)-3-Hydroxyhexadecanoyl-CoA <-> H+ + NADH + 3-Oxopalmitoyl-CoA in the cytosol. (S)-3-Hydroxyhexadecanoyl-CoA:NAD+ oxidoreductase (EC 1.1.1.35), encoded by NC_011144_1_3649523_3651433.
- Acetyl-CoA + Decanoyl-CoA <-> CoA + 3-Oxododecanoyl-CoA in the cytosol. Decanoyl-CoA:acetyl-CoA C-acyltransferase (EC 2.3.1.9, 2.3.1.16), encoded by NC_011144_1_3651537_3652730 or NC_011144_1_438649_439815.
- NAD + (S)-3-Hydroxydodecanoyl-CoA <-> H+ + NADH + 3-Oxododecanoyl-CoA in the cytosol. (S)-3-Hydroxydodecanoyl-CoA:NAD+ oxidoreductase (EC 1.1.1.35), encoded by NC_011144_1_3649523_3651433.
- Acetyl-CoA + Hexanoyl-CoA <-> CoA + 3-Oxooctanoyl-CoA in the cytosol. Hexanoyl-CoA:acetyl-CoA C-acyltransferase (EC 2.3.1.9, 2.3.1.16), encoded by NC_011144_1_3651537_3652730 or NC_011144_1_438649_439815.
- NAD + (S)-Hydroxyoctanoyl-CoA <-> H+ + NADH + 3-Oxooctanoyl-CoA in the cytosol. (S)-Hydroxyoctanoyl-CoA:NAD+ oxidoreductase (EC 1.1.1.35), encoded by NC_011144_1_3649523_3651433.
- CoA + Benzoyl acetyl-CoA <-> H+ + Acetyl-CoA + Benzoyl-CoA in the cytosol. rxn03796 (EC 2.3.1.9, 2.3.1.16), encoded by NC_011144_1_3651537_3652730 or NC_011144_1_438649_439815.
- Acetyl-CoA + Acyl-CoA <-> CoA + 3-Oxoacyl-CoA in the cytosol. Acyl-CoA:acetyl-CoA C-acyltransferase (EC 2.3.1.9, 2.3.1.16), encoded by NC_011144_1_3651537_3652730 or NC_011144_1_438649_439815.
- NAD + (S)-3-Hydroxyacyl-CoA <-> H+ + NADH + 3-Oxoacyl-CoA in the cytosol. (3S)-3-Hydroxyacyl-CoA:NAD+ oxidoreductase (EC 1.1.1.35), encoded by NC_011144_1_3649523_3651433.
- Acetyl-CoA + Lauroyl-CoA <-> CoA + 3-Oxotetradecanoyl-CoA in the cytosol. Lauroyl-CoA:acetyl-CoA C-acyltransferase (EC 2.3.1.9, 2.3.1.16), encoded by NC_011144_1_3651537_3652730 or NC_011144_1_438649_439815.
- H+ + NADH + 3-Oxotetradecanoyl-CoA -> NAD + (S)-3-Hydroxytetradecanoyl-CoA in the cytosol. (S)-3-Hydroxytetradecanoyl-CoA:NAD+ oxidoreductase (EC 1.1.1.35), encoded by NC_011144_1_3649523_3651433.
- Acetyl-CoA + OPC6-CoA <-> CoA + 3-Oxo-OPC8-CoA in the cytosol. rxn07681 (EC 2.3.1.9, 2.3.1.16), encoded by NC_011144_1_3651537_3652730 or NC_011144_1_438649_439815.
- NAD + 3-Hydroxy-OPC8-CoA <-> H+ + NADH + 3-Oxo-OPC8-CoA in the cytosol. rxn07680 (EC 1.1.1.35), encoded by NC_011144_1_3649523_3651433.
- Acetyl-CoA + OPC4-CoA <-> CoA + 3-Oxo-OPC6-CoA in the cytosol. rxn07685 (EC 2.3.1.9, 2.3.1.16), encoded by NC_011144_1_3651537_3652730 or NC_011144_1_438649_439815.
- NAD + 3-Hydroxy-OPC6-CoA <-> H+ + NADH + 3-Oxo-OPC6-CoA in the cytosol. rxn07684 (EC 1.1.1.35), encoded by NC_011144_1_3649523_3651433.
- Acetyl-CoA + (+)-7-Isojasmonic acid CoA <-> CoA + 3-Oxo-OPC4-CoA in the cytosol. rxn07689 (EC 2.3.1.9, 2.3.1.16), encoded by NC_011144_1_3651537_3652730 or NC_011144_1_438649_439815.
- NAD + 3-Hydroxy-OPC4-CoA <-> H+ + NADH + 3-Oxo-OPC4-CoA in the cytosol. rxn07688 (EC 1.1.1.35), encoded by NC_011144_1_3649523_3651433.
- Acetyl-CoA + (4Z,7Z,10Z,13Z,16Z,19Z)-Docosahexaenoyl-CoA <-> CoA + (6Z,9Z,12Z,15Z,18Z,21Z)-3-Oxotetracosahexa-6,9,12,15,18,21-enoyl-CoA in the cytosol. rxn07727 (EC 2.3.1.9, 2.3.1.16), encoded by NC_011144_1_3651537_3652730 or NC_011144_1_438649_439815.
- Acetyl-CoA + (4Z,7Z,10Z,13Z,16Z)-Docosapentaenoyl-CoA <-> CoA + (6Z,9Z,12Z,15Z,18Z)-3-Oxotetracosapenta-6,9,12,15,18-enoyl-CoA in the cytosol. rxn07743 (EC 2.3.1.9, 2.3.1.16), encoded by NC_011144_1_3651537_3652730 or NC_011144_1_438649_439815.
- CoA + 7-Methyl-3-oxo-6-octenoyl-CoA <-> Acetyl-CoA + 5-Methylhex-4-enoyl-CoA in the cytosol. 7-methyl-3-oxo-6-octenoyl-CoA:acetyl-CoA C-acyltransferase (EC 2.3.1.9, 2.3.1.16), encoded by NC_011144_1_3651537_3652730 or NC_011144_1_438649_439815.
- CoA + 5-Methyl-3-oxo-4-hexenoyl-CoA <-> H+ + Acetyl-CoA + Dimethylacryloyl-CoA in the cytosol. 3-methylcrotonyl-CoA:acetyl-CoA C-acyltransferase (EC 2.3.1.9, 2.3.1.16), encoded by NC_011144_1_3651537_3652730 or NC_011144_1_438649_439815.
- NAD + (S)-3-Hydroxybutyryl-CoA <-> H+ + NADH + Acetoacetyl-CoA in the cytosol. (S)-3-Hydroxybutanoyl-CoA:NAD+ oxidoreductase (EC 1.1.1.35), encoded by NC_011144_1_3649523_3651433.
- NAD + 3alpha,7alpha,24-Trihydroxy-5beta-cholestanoyl-CoA <-> H+ + NADH + 3alpha,7alpha-Dihydroxy-5beta-24-oxocholestanoyl-CoA in the cytosol. 3alpha,7alpha,24-trihydroxy-5beta-cholestanoyl-CoA:NAD+ oxidoreductase (EC 1.1.1.35), encoded by NC_011144_1_3649523_3651433.
- CoA + 3alpha,7alpha-Dihydroxy-5beta-24-oxocholestanoyl-CoA -> Propionyl-CoA + Chenodeoxyglycocholoyl-CoA in the cytosol. acetyl-CoA C-acyltransferase, putative / 3-ketoacyl-CoA thiolase, putative (EC 2.3.1.9, 2.3.1.16), encoded by NC_011144_1_3651537_3652730 or NC_011144_1_438649_439815.
- NAD + 3alpha,7alpha,12alpha,24-Tetrahydroxy-5beta-cholestanoyl-CoA <-> H+ + NADH + 3alpha,7alpha,12alpha-Trihydroxy-5beta-24-oxocholestanoyl-CoA in the cytosol. 3alpha,7alpha,12alpha,24-tetrahydroxy-5beta-cholestanoyl-CoA:NAD+ oxidoreductase (EC 1.1.1.35), encoded by NC_011144_1_3649523_3651433.
- NAD + (24R,25R)-3alpha,7alpha,12alpha,24-Tetrahydroxy-5beta-cholestan-26- oyl-CoA <-> H+ + NADH + 3alpha,7alpha,12alpha-Trihydroxy-5beta-24-oxocholestanoyl-CoA in the cytosol. 3alpha,7alpha,12alpha,24-tetrahydroxy-5beta-cholestanoyl-CoA:NAD+ oxidoreductase (EC 1.1.1.35), encoded by NC_011144_1_3649523_3651433.
- NAD + (Hydroxymethylphenyl)succinyl-CoA <-> H+ + NADH + Benzoylsuccinyl-CoA in the cytosol. (3S)-3-Hydroxyacyl-CoA:NAD+ oxidoreductase (EC 1.1.1.35), encoded by NC_011144_1_3649523_3651433.
- H+ + NADH + 3-Oxoadipyl-CoA -> NAD + (3S)-3-Hydroxyadipyl-CoA in the cytosol. (S)-3-hydroxyacyl-CoA:NAD+ oxidoreductase (EC 1.1.1.35), encoded by NC_011144_1_3649523_3651433.
- NAD + 3-Hydroxy-5-methylhex-4-enoyl-CoA <-> H+ + NADH + 5-Methyl-3-oxo-4-hexenoyl-CoA in the cytosol. 3-hydroxy-5-methylhex-4-enoyl-CoA:NAD+ oxidoreductase (EC 1.1.1.35), encoded by NC_011144_1_3649523_3651433.
- NAD + (S)-3-Hydroxyoctadecanoyl-CoA -> H+ + NADH + 3-Oxostearoyl-CoA in the cytosol. 3-hydroxyacyl-CoA dehydrogenase (3-oxooctadecanoyl-CoA) (EC 1.1.1.35), encoded by NC_011144_1_3649523_3651433.
- CoA + 3-Oxostearoyl-CoA -> H+ + Acetyl-CoA + Palmitoyl-CoA in the cytosol. 3-ketoacyl-CoA thiolase (EC 2.3.1.9, 2.3.1.16), encoded by NC_011144_1_3651537_3652730 or NC_011144_1_438649_439815.
- NAD + (2R)-3-hydroxy-2-methylpropanoate <-> H+ + NADH + (2S)-2-methyl-3-oxopropanoate in the cytosol. 3-Hydroxy-2-methylpropanoate:NAD+ oxidoreductase (EC 1.1.1.35), encoded by NC_011144_1_3649523_3651433 or NC_011144_1_1883576_1882701.

Subsystem: androstenedione degradation